Pentose Phosphate Pathway in an organism or community that the file does not name
Subsystem of pcyn (Chenmengpin/computational-biology), a genome-scale metabolic model of an organism or community that the file does not name. It holds 7 reactions and 6 genes.

1. glucose6-phosphatedehydrogenase, EC 1.1.1.363, 1.1.1.49
   D-Glucose6-phosphate + Nicotinamideadeninedinucleotidephosphate ⇌ 6-phospho-D-glucono-1,5-lactone + H+ + Nicotinamideadeninedinucleotidephosphate-reduced  (cytosol)
   Genes: PCYB_126150

2. 6-phosphogluconolactonase, EC 3.1.1.31
   6-phospho-D-glucono-1,5-lactone + H2O → 6-Phospho-D-gluconate + H+  (cytosol)
   Genes: PCYB_126150

3. phosphogluconatedehydrogenase, EC 1.1.1.351, 1.1.1.44
   6-Phospho-D-gluconate + Nicotinamideadeninedinucleotidephosphate → CO2 + Nicotinamideadeninedinucleotidephosphate-reduced + D-Ribulose5-phosphate  (cytosol)
   Genes: PCYB_126060

4. ribulose5-phosphate3-epimerase, EC 5.1.3.1
   D-Ribulose5-phosphate ⇌ D-Xylulose5-phosphate  (cytosol)
   Genes: PCYB_144570

5. ribose-5-phosphateisomerase, EC 5.3.1.6
   alpha-D-Ribose5-phosphate ⇌ D-Ribulose5-phosphate  (cytosol)
   Genes: PCYB_102710

6. phosphoribosylpyrophosphatesynthetase, EC 2.7.6.1
   ATP + alpha-D-Ribose5-phosphate ⇌ AMP + H+ + 5-Phospho-alpha-D-ribose1-diphosphate  (cytosol)
   Genes: PCYB_123480 or PCYB_123770

7. transaldolase, EC 2.2.1.2
   Glyceraldehyde3-phosphate + Sedoheptulose7-phosphate ⇌ D-Erythrose4-phosphate + D-Fructose6-phosphate  (cytosol)